C_difficile_630 (cumbof/muODE): 2-oxoisovalerate decarboxylation to isobutanoyl-CoA
Organism: an organism or community that the file does not name
7 reactions and 6 genes.

- Pyruvate + NAD + CoA -> CO2 + NADH + Acetyl-CoA in the cytosol. pyruvate:NAD+ 2-oxidoreductase (CoA-acetylating) (EC 1.8.1.4), encoded by NC_009089_1_39 and NC_009089_1_40.
- NAD + Glycine + Tetrahydrofolate -> CO2 + NH3 + NADH + 5-10-Methylenetetrahydrofolate in the cytosol. glycine synthase (EC 1.4.4.2), encoded by NC_009089_1_1709.
- NAD + Dihydrolipoamide <-> H+ + NADH + Lipoamide in the cytosol. Dihydrolipoamide:NAD+ oxidoreductase (EC 1.8.1.4), encoded by NC_009089_1_3122 or NC_009089_1_42 or NC_009089_1_739.
- H+ + NAD + CoA + 2-Oxoadipate -> CO2 + NADH + Glutaryl-CoA in the cytosol. 2-oxoadipate dehydrogenase complex (EC 1.8.1.4), encoded by NC_009089_1_3122 or NC_009089_1_42 or NC_009089_1_739.
- NAD + Dihydrolipolprotein <-> H+ + NADH + Lipoylprotein in the cytosol. dihydrolipoylprotein:NAD+ oxidoreductase (EC 1.8.1.4), encoded by NC_009089_1_3122 or NC_009089_1_42 or NC_009089_1_739.
- NAD + 2-Oxoglutarate + CoA -> CO2 + NADH + Succinyl-CoA in the cytosol. 2-Oxoglutarate dehydrogenase complex (EC 1.8.1.4), encoded by NC_009089_1_3122 or NC_009089_1_42 or NC_009089_1_739.
- NAD + Dihydrolipoamide-E <-> H+ + NADH + Enzyme N6-(lipoyl)lysine in the cytosol. enzyme N6-(dihydrolipoyl)lysine:NAD+ oxidoreductase (EC 1.8.1.4), encoded by NC_009089_1_3122 or NC_009089_1_42 or NC_009089_1_739.